Path2Models BMID000000141528: Synthesis and degradation of ketone bodies
Organism: Rickettsia prowazekii str. Chernikova
1 reaction and 1 gene.
The model assigns no subsystems; reactions are grouped by the KEGG pathway of their KEGG reaction, so a group may be only a fragment of its pathway. Arrows are two-way because the pipeline did not curate directions.

- CoA + acetoacetyl-CoA(4-) <=> 2 acetyl-CoA(4-) in the intracellular. Acetyl-CoA:acetyl-CoA C-acetyltransferase (EC 2.3.1.16, 2.3.1.9), encoded by M9W_RS03740 [M9W_03565].